Lactobacillus rhamnosus strain 541_LRHA (Tjmoutinho/Lactobacillus): Citrate cycle (TCA cycle)
Organism: Lacticaseibacillus rhamnosus
3 reactions and 2 genes.
The model file names no subsystems; reactions are grouped by the subsystem or pathway that their identifiers have in BiGG, VMH, KEGG or MetaCyc, so a group may be only a fragment of its pathway.

1. (S)-malate hydro-lyase (fumarate-forming), EC 4.2.1.2
   L-Malate <=> H2O + Fumarate  (cytosol)
   Genes: 47715__SBML_DOTkSBML_DOT__peg_._1657

2. 3-Carboxy-1-hydroxypropyl-ThPP:lipoamde, EC 1.2.4.2
   Lipoamide + 3-Carboxy-1-hydroxypropyl-ThPP <=> TPP + S-Succinyldihydrolipoamide  (cytosol)
   Genes: 47715__SBML_DOTkSBML_DOT__peg_._2956

3. 2-Oxoglutarate:Thiamin diphosphate 2-oxidoreductase(decarboxylating, EC 1.2.4.2
   2-Oxoglutarate + TPP + H+ => CO2 + 3-Carboxy-1-hydroxypropyl-ThPP  (cytosol)
   Genes: 47715__SBML_DOTkSBML_DOT__peg_._2956